ecoli_k12_genome (kshitijtandon/fisabio-gapseq-workshop): L-lysine biosynthesis V
Organism: an organism or community that the file does not name
5 reactions and 3 genes.

- NAD + Isocitrate -> CO2 + NADH + 2-Oxoglutarate in the cytosol. Isocitrate:NAD+ oxidoreductase (decarboxylating) (EC 1.1.1.87, 1.1.1.286), encoded by NP_416314.1.
- 2-Oxoglutarate + L-2-Aminoadipate <-> L-Glutamate + 2-Oxoadipate in the cytosol. L-2-Aminoadipate:2-oxoglutarate aminotransferase (EC 2.6.1.39), encoded by NP_415818.1 or NP_417148.1.
- NAD + Homoisocitrate -> CO2 + NADH + 2-Oxoadipate in the cytosol. (1R,2S)-1-hydroxybutane-1,2,4-tricarboxylate:NAD+ oxidoreductase (decarboxylating) (EC 1.1.1.87, 1.1.1.286), encoded by NP_416314.1.
- NAD + D-threo-Isocitric acid -> CO2 + NADH + 2-Oxoglutarate in the cytosol. Isocitrate:NAD+ oxidoreductase (decarboxylating) (EC 1.1.1.87, 1.1.1.286), encoded by NP_416314.1.
- NAD + D-erythro-Isocitric acid -> CO2 + NADH + 2-Oxoglutarate in the cytosol. Isocitrate:NAD+ oxidoreductase (decarboxylating) (EC 1.1.1.87, 1.1.1.286), encoded by NP_416314.1.